A KEGG organism pathway
Organism: Micromonospora craniellae (Prokaryotes > Bacteria > Actinomycetota > Micromonospora) (part 7 of 8)
Projected from a reference pathway through KEGG orthologs, so not all of it need apply to this organism.

Further reactions:
  L-Lysine <=> (3S)-3,6-Diaminohexanoate (R00461, EC 5.4.3.2). Catalysed by lysine 2,3-aminomutase: ID554_29050.
  (S)-5-Amino-3-oxohexanoic acid <=> L-3-Aminobutyryl-CoA. (S)-5-Amino-3-oxohexanoic acid + Acetyl-CoA <=> L-3-Aminobutyryl-CoA + Acetoacetate (R10564, EC 2.3.1.247). Catalysed by 3-keto-5-aminohexanoate cleavage enzyme: ID554_18020.
  D-Proline <=> 1-Pyrroline-2-carboxylate. D-Proline + Oxygen <=> 1-Pyrroline-2-carboxylate + Hydrogen peroxide (R02894, EC 1.4.3.3). Catalysed by D-amino-acid oxidase: ID554_09900, ID554_09910, ID554_10090, ID554_27215.
  L-Serine <=> Dehydroalanine. L-Serine <=> Dehydroalanine + H2O (R00590, EC 4.3.1.17). Catalysed by L-serine dehydratase: ID554_10505.
  L-Serine <=> L-Cysteine. L-Serine + Hydrogen sulfide <=> L-Cysteine + H2O (R00891, EC 4.2.1.22). Catalysed by cystathionine beta-synthase: ID554_08260.
  L-Serine <=> 5,10-Methylenetetrahydromethanopterin. L-Serine + 5,6,7,8-Tetrahydromethanopterin <=> 5,10-Methylenetetrahydromethanopterin + Glycine + H2O (R09099, EC 2.1.2.1). Catalysed by glycine hydroxymethyltransferase: ID554_00660, ID554_20730, ID554_26490.
  Chitin <=> N-Acetyl-D-glucosamine. Chitin + H2O <=> N-Acetyl-D-glucosamine + Chitin (R01206, EC 3.2.1.14). Catalysed by chitinase: ID554_20540, ID554_23760.
  Chitin <=> Chitobiose. Chitin + H2O <=> Chitobiose + Chitin (R02334, EC 3.2.1.14). Catalysed by chitinase: ID554_20540, ID554_23760.
  Chitobiose <=> N-Acetyl-D-glucosamine. Chitobiose + H2O <=> 2 N-Acetyl-D-glucosamine (R00022, EC 3.2.1.52). Catalysed by beta-N-acetylhexosaminidase: ID554_02610, ID554_05680, ID554_22975; hexosaminidase: ID554_22250.
  Uroporphyrinogen I <=> Coproporphyrinogen I. Uroporphyrinogen I <=> Coproporphyrinogen I + 4 CO2 (R04972, EC 4.1.1.37). Catalysed by uroporphyrinogen decarboxylase: hemE.
  Protoporphyrin <=> Magnesium protoporphyrin. ATP + Protoporphyrin + Magnesium cation + H2O <=> ADP + Orthophosphate + Magnesium protoporphyrin + 2 H+ (R03877, EC 6.6.1.1). Catalysed by magnesium chelatase subunit D: ID554_29985; magnesium chelatase subunit I: ID554_06590.
  Heme <=> Heme O. Heme + H2O + trans,trans-Farnesyl diphosphate <=> Heme O + Diphosphate (R07411, EC 2.5.1.141). Catalysed by heme o synthase: ID554_24680.
  Heme O <=> Heme A. Heme O + H2O + 2 Acceptor <=> Heme A + 2 Reduced acceptor (R07412, EC 1.17.99.9). Catalysed by heme a synthase: ID554_24695.
  Heme <=> Biliverdin. Heme + 6 Reduced ferredoxin + 3 Oxygen + 6 H+ <=> Biliverdin + Fe2+ + CO + 6 Oxidized ferredoxin + 3 H2O (R11579, EC 1.14.15.20). Catalysed by heme oxygenase (biliverdin-producing, ferredoxin): ID554_26920.
  Hydroxyproline <=> L-1-Pyrroline-3-hydroxy-5-carboxylate. Hydroxyproline + NAD+ <=> L-1-Pyrroline-3-hydroxy-5-carboxylate + NADH + H+ (R03291, EC 1.5.1.2). Catalysed by pyrroline-5-carboxylate reductase: proC.
  Hydroxyproline <=> L-1-Pyrroline-3-hydroxy-5-carboxylate. Hydroxyproline + NADP+ <=> L-1-Pyrroline-3-hydroxy-5-carboxylate + NADPH + H+ (R03293, EC 1.5.1.2). Catalysed by pyrroline-5-carboxylate reductase: proC.
  L-Proline <=> D-Proline (R01255, EC 5.1.1.4). Catalysed by proline racemase: ID554_29815.
  alpha-D-Ribose 1-phosphate <=> D-Ribose 5-phosphate (R01057, EC 5.4.2.2). Catalysed by phosphoglucomutase: ID554_03100.
  UMP <=> UTP. UTP + H2O <=> UMP + Diphosphate (R00662, EC 3.6.1.-). Catalysed by nucleoside triphosphate pyrophosphatase: maf.
  UMP <=> Uridine. UMP + H2O <=> Uridine + Orthophosphate (R00963, EC 3.1.3.5). Catalysed by 5'-nucleotidase: ID554_16245; 5'-nucleotidase: ID554_25040; 5'/3'-nucleotidase: ID554_22940.
  UMP <=> Uracil. UMP + Diphosphate <=> Uracil + 5-Phospho-alpha-D-ribose 1-diphosphate (R00966, EC 2.4.2.9). Catalysed by uracil phosphoribosyltransferase: upp (ID554_08755); pyrimidine operon attenuation protein / uracil phosphoribosyltransferase: pyrR (ID554_02110).
  UMP <=> Uridine. UTP + Uridine <=> UDP + UMP (R00967). Catalysed by uridine kinase: ID554_08845.
  UMP <=> Uridine. GTP + Uridine <=> GDP + UMP (R00968, EC 2.7.1.48). Catalysed by uridine kinase: ID554_08845.
  UMP <=> Uridine. ITP + Uridine <=> IDP + UMP (R00970). Catalysed by uridine kinase: ID554_08845.
  UMP <=> Uridine. dGTP + Uridine <=> dGDP + UMP (R01880). Catalysed by uridine kinase: ID554_08845.
  UMP <=> Uridine. dTTP + Uridine <=> dTDP + UMP (R02097). Catalysed by uridine kinase: ID554_08845.
  UMP <=> Uridine. dCTP + Uridine <=> dCDP + UMP (R02327). Catalysed by uridine kinase: ID554_08845.
  UMP <=> Uridine. dUTP + Uridine <=> dUDP + UMP (R02332). Catalysed by uridine kinase: ID554_08845.
  Riboflavin <=> FMN. FMN + H2O <=> Riboflavin + Orthophosphate (R00548, EC 3.1.3.102). Catalysed by FMN hydrolase / 5-amino-6-(5-phospho-D-ribitylamino)uracil phosphatase: ID554_07750.
  Thiamin diphosphate <=> Thiamin monophosphate. Thiamin diphosphate + H2O <=> Thiamin monophosphate + Orthophosphate (R00615, EC 3.6.1.-). Catalysed by ribosome biogenesis GTPase / thiamine phosphate phosphatase: rsgA.
  Thiamin diphosphate <=> Thiamin triphosphate. Thiamin diphosphate + ADP <=> Thiamin triphosphate + AMP (R11319, EC 2.7.4.3). Catalysed by adenylate kinase: ID554_15360, ID554_19130.
  Inositol 1-phosphate <=> myo-Inositol. Inositol 1-phosphate + H2O <=> myo-Inositol + Orthophosphate (R01185, EC 3.1.3.25). Catalysed by myo-inositol-1(or 4)-monophosphatase: ID554_04165, ID554_06395, ID554_14240.
  5-Deoxy-D-glucuronate <=> 2-Deoxy-5-keto-D-gluconic acid (R08503, EC 5.3.1.30). Catalysed by 5-deoxy-glucuronate isomerase: iolB (ID554_25885).
  1-Phosphatidyl-D-myo-inositol <=> Phosphatidyl-myo-inositol monomannoside. GDP-D-mannose + 1-Phosphatidyl-D-myo-inositol <=> GDP + Phosphatidyl-myo-inositol monomannoside (R12038, EC 2.4.1.345). Catalysed by phosphatidyl-myo-inositol alpha-mannosyltransferase: ID554_02500.
  Triacylated phosphatidyl-myo-inositol monomannoside <=> Triacylated phosphatidyl-myo-inositol dimannoside. GDP-D-mannose + Triacylated phosphatidyl-myo-inositol monomannoside <=> GDP + Triacylated phosphatidyl-myo-inositol dimannoside (R12041, EC 2.4.1.346). Catalysed by phosphatidyl-myo-inositol dimannoside synthase: ID554_23565.
  Phosphatidyl-myo-inositol monomannoside <=> Phosphatidyl-myo-inositol dimannoside. GDP-D-mannose + Phosphatidyl-myo-inositol monomannoside <=> GDP + Phosphatidyl-myo-inositol dimannoside (R12040, EC 2.4.1.346). Catalysed by phosphatidyl-myo-inositol dimannoside synthase: ID554_23565.
  Menaquinone <=> Menaquinol. Menaquinone + H+ + NADH <=> Menaquinol + NAD+ (R02964, EC 1.6.5.2). Catalysed by NAD(P)H dehydrogenase (quinone): wrbA (ID554_25540); NAD(P)H dehydrogenase (quinone): ID554_09490.
  4-Hydroxybenzoate <=> 3,4-Dihydroxybenzoate. 4-Hydroxybenzoate + Oxygen + NADPH + H+ <=> 3,4-Dihydroxybenzoate + NADP+ + H2O (R01298, EC 1.14.13.2). Catalysed by p-hydroxybenzoate 3-monooxygenase: ID554_18250.
  2-Polyprenyl-6-methoxy-1,4-benzoquinone <=> 2-Polyprenyl-3-methyl-6-methoxy-1,4-benzoquinone. 2-Polyprenyl-6-methoxy-1,4-benzoquinone + S-Adenosyl-L-methionine <=> 2-Polyprenyl-3-methyl-6-methoxy-1,4-benzoquinone + S-Adenosyl-L-homocysteine (R08774). Catalysed by demethylmenaquinone methyltransferase / 2-methoxy-6-polyprenyl-1,4-benzoquinol methylase: ID554_11150.
  Links Ubiquinol and Ubiquinone. 2 Ubiquinol + Oxygen + 4 H+ <=> 2 Ubiquinone + 2 H2O + 4 H+ (R11325, EC 7.1.1.7). Catalysed by cytochrome bd ubiquinol oxidase subunit I: ID554_28885; cytochrome bd ubiquinol oxidase subunit II: ID554_08790, cydB (ID554_28880).
  meso-2,6-Diaminoheptanedioate <=> UDP-N-acetylmuramoyl-L-alanyl-gamma-D-glutamyl-meso-2,6-diaminopimelate. ATP + UDP-N-acetylmuramoyl-L-alanyl-D-glutamate + meso-2,6-Diaminoheptanedioate <=> ADP + Orthophosphate + UDP-N-acetylmuramoyl-L-alanyl-gamma-D-glutamyl-meso-2,6-diaminopimelate (R02788, EC 6.3.2.13). Catalysed by UDP-N-acetylmuramoyl-L-alanyl-D-glutamate--2,6-diaminopimelate ligase: ID554_24010.
  UDP-N-acetylmuramoyl-L-alanyl-gamma-D-glutamyl-meso-2,6-diaminopimelate <=> UDP-N-acetylmuramoyl-L-alanyl-D-glutamyl-6-carboxy-L-lysyl-D-alanyl-D-alanine. ATP + UDP-N-acetylmuramoyl-L-alanyl-gamma-D-glutamyl-meso-2,6-diaminopimelate + D-Alanyl-D-alanine <=> ADP + Orthophosphate + UDP-N-acetylmuramoyl-L-alanyl-D-glutamyl-6-carboxy-L-lysyl-D-alanyl-D-alanine (R04617, EC 6.3.2.10). Catalysed by UDP-N-acetylmuramoyl-tripeptide--D-alanyl-D-alanine ligase: ID554_24015.
  UDP-N-acetylmuramoyl-L-alanyl-D-glutamyl-6-carboxy-L-lysyl-D-alanyl-D-alanine <=> Undecaprenyl-diphospho-N-acetylmuramoyl-L-alanyl-D-glutamyl-meso-2,6-diaminopimeloyl-D-alanyl-D-alanine. UDP-N-acetylmuramoyl-L-alanyl-D-glutamyl-6-carboxy-L-lysyl-D-alanyl-D-alanine + di-trans,poly-cis-Undecaprenyl phosphate <=> UMP + Undecaprenyl-diphospho-N-acetylmuramoyl-L-alanyl-D-glutamyl-meso-2,6-diaminopimeloyl-D-alanyl-D-alanine (R05630, EC 2.7.8.13). Catalysed by phospho-N-acetylmuramoyl-pentapeptide-transferase: ID554_24020.
  Undecaprenyl-diphospho-N-acetylmuramoyl-L-alanyl-D-glutamyl-meso-2,6-diaminopimeloyl-D-alanyl-D-alanine <=> Undecaprenyl-diphospho-N-acetylmuramoyl-(N-acetylglucosamine)-L-alanyl-D-glutamyl-meso-2,6-diaminopimeloyl-D-alanyl-D-alanine. Undecaprenyl-diphospho-N-acetylmuramoyl-L-alanyl-D-glutamyl-meso-2,6-diaminopimeloyl-D-alanyl-D-alanine + UDP-N-acetyl-alpha-D-glucosamine <=> Undecaprenyl-diphospho-N-acetylmuramoyl-(N-acetylglucosamine)-L-alanyl-D-glutamyl-meso-2,6-diaminopimeloyl-D-alanyl-D-alanine + UDP (R05032, EC 2.4.1.227). Catalysed by UDP-N-acetylglucosamine--N-acetylmuramyl-(pentapeptide) pyrophosphoryl-undecaprenol N-acetylglucosamine transferase: murG (ID554_24030).
  Sucrose <=> D-Glucose + D-Fructose. Sucrose + H2O <=> D-Fructose + D-Glucose (R00801, EC 3.2.1.20). Catalysed by alpha-glucosidase: ID554_08920, ID554_21030.
  alpha,alpha-Trehalose <=> D-Glucose. alpha,alpha-Trehalose + H2O <=> 2 D-Glucose (R00010, EC 3.2.1.28). Catalysed by alpha,alpha-trehalase: ID554_10270.
  alpha,alpha-Trehalose <=> D-Glucose. alpha,alpha-Trehalose + Orthophosphate <=> D-Glucose + beta-D-Glucose 1-phosphate (R02727, EC 2.4.1.64). Catalysed by alpha,alpha-trehalose phosphorylase: ID554_10345, ID554_15820.
  UDP-glucose <=> alpha,alpha'-Trehalose 6-phosphate. UDP-glucose + alpha-D-Glucose 6-phosphate <=> UDP + alpha,alpha'-Trehalose 6-phosphate (R02737, EC 2.4.1.15). Catalysed by trehalose 6-phosphate synthase: ID554_21585, ID554_23625.
  alpha,alpha'-Trehalose 6-phosphate <=> alpha,alpha-Trehalose. alpha,alpha'-Trehalose 6-phosphate + H2O <=> alpha,alpha-Trehalose + Orthophosphate (R02778, EC 3.1.3.12). Catalysed by trehalose 6-phosphate phosphatase: otsB (ID554_08535).
  Cellulose <=> Cellobiose. Cellulose + H2O <=> Cellulose + Cellobiose (R02886, EC 3.2.1.91). Catalysed by cellulose 1,4-beta-cellobiosidase: ID554_20940.
  Cellobiose <=> D-Glucose. Cellobiose + H2O <=> 2 D-Glucose (R00306, EC 3.2.1.21). Catalysed by beta-glucosidase: ID554_29000; beta-glucosidase: ID554_03880, ID554_18300, ID554_23025, ID554_25570.
  Cellulose <=> Cellodextrin. Cellulose + H2O <=> Cellulose + Cellodextrin (R11307, EC 3.2.1.4). Catalysed by endoglucanase: ID554_02755, ID554_02845, ID554_03390, ID554_03845, ID554_20370, ID554_26720, ID554_29905.
  Cellodextrin <=> Cellobiose. Cellodextrin + (n-2) H2O <=> (n-2) D-Glucose + Cellobiose (R02887, EC 3.2.1.21). Catalysed by beta-glucosidase: ID554_29000; beta-glucosidase: ID554_03880, ID554_18300, ID554_23025, ID554_25570.
  Cellodextrin <=> Cellobiose (R11308, EC 3.2.1.4, 3.2.1.91). Catalysed by endoglucanase: ID554_02755, ID554_02845, ID554_03390, ID554_03845, ID554_20370, ID554_26720, ID554_29905; cellulose 1,4-beta-cellobiosidase: ID554_20940.
  beta-D-Glucoside <=> D-Glucose. beta-D-Glucoside + H2O <=> D-Glucose + ROH (R03527, EC 3.2.1.21). Catalysed by beta-glucosidase: ID554_29000; beta-glucosidase: ID554_03880, ID554_18300, ID554_23025, ID554_25570.
  D-Glucuronolactone <=> D-Glucarate. D-Glucuronolactone + NAD+ + 2 H2O <=> D-Glucarate + NADH + H+ (R02957, EC 1.2.1.3). Catalysed by aldehyde dehydrogenase (NAD+): ID554_08765, ID554_29500, ID554_30555.
  2,5-Dioxopentanoate <=> 2-Oxoglutarate. 2,5-Dioxopentanoate + NAD+ + H2O <=> 2-Oxoglutarate + NADH + H+ (R11768, EC 1.2.1.-). Catalysed by alpha-ketoglutaric semialdehyde dehydrogenase: ID554_29810.
  L-Arabinose <=> L-Ribulose (R01761, EC 5.3.1.4). Catalysed by L-arabinose isomerase: araA (ID554_29580).
  O-Succinyl-L-homoserine <=> 2-Oxobutanoate. O-Succinyl-L-homoserine + H2O <=> 2-Oxobutanoate + Succinate + Ammonia (R00999, EC 2.5.1.48). Catalysed by cystathionine gamma-synthase: ID554_08200.
  O-Succinyl-L-homoserine <=> L-Homocysteine. O-Succinyl-L-homoserine + Hydrogen sulfide <=> L-Homocysteine + Succinate (R01288, EC 2.5.1.48). Catalysed by cystathionine gamma-synthase: ID554_08200.
  Indole-3-acetaldehyde <=> Indole-3-acetate. Indole-3-acetaldehyde + NAD+ + H2O <=> Indole-3-acetate + NADH + H+ (R02678, EC 1.2.1.3). Catalysed by aldehyde dehydrogenase (NAD+): ID554_08765, ID554_29500, ID554_30555.
  (Indol-3-yl)acetamide <=> Indole-3-acetate. (Indol-3-yl)acetamide + H2O <=> Indole-3-acetate + Ammonia (R03096, EC 3.5.1.4). Catalysed by amidase: ID554_07005, ID554_08195.
  Phenylacetyl-CoA <=> Phenylacetic acid. Phenylacetyl-CoA + H2O <=> Phenylacetic acid + CoA (R09840, EC 3.1.2.-). Catalysed by acyl-CoA thioesterase: paaI (ID554_26355).
  3-Oxoadipate <=> 2-Maleylacetate. 3-Oxoadipate + NAD+ <=> 2-Maleylacetate + NADH + H+ (R02988, EC 1.3.1.32). Catalysed by maleylacetate reductase: ID554_04525.
  3-Oxoadipate <=> 2-Maleylacetate. 3-Oxoadipate + NADP+ <=> 2-Maleylacetate + NADPH + H+ (R02989, EC 1.3.1.32). Catalysed by maleylacetate reductase: ID554_04525.
  L-Formylkynurenine <=> Formylanthranilate. L-Formylkynurenine + H2O <=> Formylanthranilate + L-Alanine (R03936, EC 3.7.1.3). Catalysed by kynureninase: kynU, ID554_27175.
  Anthranilate <=> L-Kynurenine. L-Kynurenine + H2O <=> Anthranilate + L-Alanine (R00987, EC 3.7.1.3). Catalysed by kynureninase: kynU, ID554_27175.
  3-Hydroxyanthranilate <=> Cinnavalininate. 2 3-Hydroxyanthranilate + 4 Oxygen <=> Cinnavalininate + 2 Superoxide + 2 Hydrogen peroxide + 2 H+ (R02670, EC 1.11.1.21, 1.11.1.6). Catalysed by catalase: ID554_26970; catalase-peroxidase: katG.
  Nicotinate D-ribonucleotide <=> Nicotinate. Nicotinate D-ribonucleotide + Diphosphate + ADP + Orthophosphate <=> Nicotinate + 5-Phospho-alpha-D-ribose 1-diphosphate + ATP + H2O + H+ (R01724, EC 6.3.4.21). Catalysed by nicotinate phosphoribosyltransferase: ID554_06175.
  Nicotinate <=> Nicotinamide. Nicotinamide + H2O <=> Nicotinate + Ammonia (R01268, EC 3.5.1.19). Catalysed by nicotinamidase/pyrazinamidase: ID554_06180.
  Nicotinate D-ribonucleotide <=> Deamino-NAD+. Deamino-NAD+ + H2O <=> AMP + Nicotinate D-ribonucleotide (R03004, EC 3.6.1.22). Catalysed by NAD+ diphosphatase: nudC (ID554_20055).
  Nicotinate D-ribonucleotide <=> Nicotinate D-ribonucleoside. Nicotinate D-ribonucleotide + H2O <=> Nicotinate D-ribonucleoside + Orthophosphate (R03346, EC 3.1.3.5). Catalysed by 5'-nucleotidase: ID554_16245; 5'-nucleotidase: ID554_25040; 5'/3'-nucleotidase: ID554_22940.
  Nicotinate D-ribonucleoside <=> Nicotinate. Nicotinate D-ribonucleoside + Orthophosphate <=> Nicotinate + alpha-D-Ribose 1-phosphate + H+ (R02295, EC 2.4.2.1). Catalysed by purine-nucleoside phosphorylase: deoD.
  NAD+ <=> NADP+. ATP + NAD+ <=> ADP + NADP+ (R00104, EC 2.7.1.23). Catalysed by NAD+ kinase: ID554_01725, ID554_03090.
  NAD+ <=> NADP+. NADPH + NAD+ <=> NADP+ + NADH (R00112, EC 1.6.1.1). Catalysed by NAD(P) transhydrogenase: sthA (ID554_26915).
  dGDP <=> dGTP. dGTP + Pyruvate <=> dGDP + Phosphoenolpyruvate (R01858, EC 2.7.1.40). Catalysed by pyruvate kinase: pyk.
  dGDP <=> dGMP. ATP + dGMP <=> ADP + dGDP (R02090, EC 2.7.4.8). Catalysed by guanylate kinase: ID554_02065, ID554_18880.
  dCDP <=> dCMP. ATP + dCMP <=> ADP + dCDP (R01665, EC 2.7.4.25). Catalysed by CMP/dCMP kinase: ID554_01640, ID554_02040.
  Links Enzyme N6-(lipoyl)lysine + 4-Methyl-2-oxopentanoate and [Dihydrolipoyllysine-residue (2-methylpropanoyl)transferase] S-(3-methylbutanoyl)dihydrolipoyllysine. 4-Methyl-2-oxopentanoate + Enzyme N6-(lipoyl)lysine <=> [Dihydrolipoyllysine-residue (2-methylpropanoyl)transferase] S-(3-methylbutanoyl)dihydrolipoyllysine + CO2 (R01702, EC 1.2.4.4). Catalysed by 2-oxoisovalerate dehydrogenase E1 component subunit alpha: pdhA; 2-oxoisovalerate dehydrogenase E1 component subunit beta: ID554_14410, ID554_26505; 2-oxoisovalerate dehydrogenase E1 component: ID554_23055.
  1,4-beta-D-Mannan <=> D-Mannose. 1,4-beta-D-Mannan + (n-1) H2O <=> n D-Mannose (R01332, EC 3.2.1.78). Catalysed by mannan endo-1,4-beta-mannosidase: ID554_03680.
  L-Alanine <=> Pyruvate. L-Alanine + NAD+ + H2O <=> Pyruvate + Ammonia + NADH + H+ (R00396, EC 1.4.1.1). Catalysed by alanine dehydrogenase: ald (ID554_01670).
  L-Alanine <=> D-Alanine (R00401, EC 5.1.1.1). Catalysed by alanine racemase: ID554_19440.
  Formate <=> CO2. Formate + NAD+ <=> H+ + CO2 + NADH (R00519, EC 1.17.1.9). Catalysed by formate dehydrogenase major subunit: ID554_28560, ID554_28565; formate dehydrogenase iron-sulfur subunit: ID554_28570.
  L-Citrulline <=> L-Arginine. L-Arginine + H2O <=> L-Citrulline + Ammonia (R00552, EC 3.5.3.6). Catalysed by arginine deiminase: ID554_13380.
  4-Guanidinobutanamide <=> 4-Guanidinobutanoate. 4-Guanidinobutanamide + H2O <=> 4-Guanidinobutanoate + Ammonia (R03180, EC 3.5.1.4). Catalysed by amidase: ID554_07005, ID554_08195.
  D-Arginine <=> 5-Guanidino-2-oxopentanoate. D-Arginine + H2O + Oxygen <=> 5-Guanidino-2-oxopentanoate + Ammonia + Hydrogen peroxide (R02923, EC 1.4.3.3). Catalysed by D-amino-acid oxidase: ID554_09900, ID554_09910, ID554_10090, ID554_27215.
  Indole <=> L-Tryptophan. L-Serine + Indole <=> L-Tryptophan + H2O (R00674, EC 4.2.1.20). Catalysed by tryptophan synthase alpha chain: trpA, ID554_24235; tryptophan synthase beta chain: trpB; tryptophan synthase beta chain: ID554_12160.
  Pyridoxal phosphate <=> Pyridoxamine phosphate. Pyridoxamine phosphate + H2O + Oxygen <=> Pyridoxal phosphate + Ammonia + Hydrogen peroxide (R00277, EC 1.4.3.5). Catalysed by pyridoxamine 5'-phosphate oxidase: pdxH, ID554_25090.
  Pyridoxamine phosphate <=> Pyridoxamine. ATP + Pyridoxamine <=> ADP + Pyridoxamine phosphate (R02493, EC 2.7.1.35). Catalysed by pyridoxine kinase: pdxY.
  D-Gluconic acid <=> D-Glucono-1,5-lactone. D-Glucono-1,5-lactone + H2O <=> D-Gluconic acid (R01519, EC 3.1.1.17). Catalysed by gluconolactonase: ID554_25190.
  D-Gluconic acid <=> 6-Phospho-D-gluconate. ATP + D-Gluconic acid <=> ADP + 6-Phospho-D-gluconate (R01737, EC 2.7.1.12). Catalysed by gluconokinase: ID554_28375; gluconokinase: ID554_25550.
  2-Dehydro-3-deoxy-D-gluconate <=> (4S)-4,6-Dihydroxy-2,5-dioxohexanoate. 2-Dehydro-3-deoxy-D-gluconate + NAD+ <=> (4S)-4,6-Dihydroxy-2,5-dioxohexanoate + NADH + H+ (R01542, EC 1.1.1.127). Catalysed by 2-dehydro-3-deoxy-D-gluconate 5-dehydrogenase: ID554_29570.
  O-Phospho-L-serine <=> L-Cysteine. O-Phospho-L-serine + Hydrogen sulfide <=> L-Cysteine + Orthophosphate (R07274, EC 2.5.1.47). Catalysed by cysteine synthase: ID554_11395.
  3-Hydroxy-5,9,17-trioxo-4,5:9,10-disecoandrosta-1(10),2-dien-4-oate <=> 3-[(3aS,4S,7aS)-7a-Methyl-1,5-dioxo-octahydro-1H-inden-4-yl]propanoate. 3-Hydroxy-5,9,17-trioxo-4,5:9,10-disecoandrosta-1(10),2-dien-4-oate + H2O <=> 3-[(3aS,4S,7aS)-7a-Methyl-1,5-dioxo-octahydro-1H-inden-4-yl]propanoate + (2Z,4Z)-2-Hydroxyhexa-2,4-dienoate (R09883, EC 3.7.1.17). Catalysed by 4,5:9,10-diseco-3-hydroxy-5,9,17-trioxoandrosta-1(10),2-diene-4-oate hydrolase: ID554_07075.
  Thymine <=> Thymidine. Thymidine + Orthophosphate <=> Thymine + 2-Deoxy-D-ribose 1-phosphate (R01570, EC 2.4.2.4). Catalysed by thymidine phosphorylase: ID554_08865.
  Thymidine <=> dTMP. ATP + Thymidine <=> ADP + dTMP (R01567, EC 2.7.1.21). Catalysed by thymidine kinase: ID554_28905.
  dTTP <=> dTMP. dTTP + H2O <=> dTMP + Diphosphate (R11323, EC 3.6.1.-). Catalysed by nucleoside triphosphate pyrophosphatase: maf.
  Thymidine <=> dTMP. dTMP + H2O <=> Thymidine + Orthophosphate (R01569, EC 3.1.3.5). Catalysed by 5'-nucleotidase: ID554_16245; 5'-nucleotidase: ID554_25040; 5'/3'-nucleotidase: ID554_22940.
  7,8-Diaminononanoate <=> 8-Amino-7-(carboxyamino)nonanoate. 7,8-Diaminononanoate + CO2 <=> 8-Amino-7-(carboxyamino)nonanoate (R12933, EC 6.3.3.3). Catalysed by dethiobiotin synthetase: bioD.
  3-Oxopimeloyl-CoA <=> Glutaryl-CoA. 3-Oxopimeloyl-CoA + CoA <=> Glutaryl-CoA + Acetyl-CoA (R05586, EC 2.3.1.16). Catalysed by acetyl-CoA acyltransferase: ID554_04040, ID554_13175, ID554_30550.
  Biotin <=> Biotinyl-5'-AMP. ATP + Biotin <=> Diphosphate + Biotinyl-5'-AMP (R01074, EC 6.3.4.15). Catalysed by BirA family transcriptional regulator, biotin operon repressor / biotin---[acetyl-CoA-carboxylase] ligase: ID554_08570.
  Biotinyl-5'-AMP <=> Holo-[carboxylase]. Biotinyl-5'-AMP + Apo-[carboxylase] <=> AMP + Holo-[carboxylase] (R05145, EC 6.3.4.15). Catalysed by BirA family transcriptional regulator, biotin operon repressor / biotin---[acetyl-CoA-carboxylase] ligase: ID554_08570.
  HCO3- <=> CO2. HCO3- + H+ <=> CO2 + H2O (R10092, EC 4.2.1.1). Catalysed by carbonic anhydrase: ID554_10320.
  ADP-glucose <=> alpha-Maltose 1-phosphate. ADP-glucose + D-Glucose 1-phosphate <=> ADP + alpha-Maltose 1-phosphate (R11530, EC 2.4.1.342). Catalysed by alpha-maltose-1-phosphate synthase: glgA (ID554_03110).
  alpha-Maltose 1-phosphate <=> Amylose. alpha-Maltose 1-phosphate + Amylose(n) <=> Orthophosphate + Amylose(n+2) (R09994, EC 2.4.99.16). Catalysed by starch synthase (maltosyl-transferring): ID554_03125.
  Starch <=> Dextrin. Starch <=> Dextrin + Maltose (R02112, EC 3.2.1.1). Catalysed by alpha-amylase: ID554_22755, ID554_22865; maltose alpha-D-glucosyltransferase / alpha-amylase: ID554_20555.
  Maltodextrin <=> Maltose. Maltodextrin + H2O <=> Maltose (R11262, EC 3.2.1.1). Catalysed by alpha-amylase: ID554_22755, ID554_22865; maltose alpha-D-glucosyltransferase / alpha-amylase: ID554_20555.
  Maltose <=> D-Glucose. Maltose + H2O <=> 2 D-Glucose (R00028, EC 3.2.1.20). Catalysed by alpha-glucosidase: ID554_08920, ID554_21030.
  Maltose <=> alpha,alpha-Trehalose (R01557, EC 5.4.99.16). Catalysed by maltose alpha-D-glucosyltransferase / alpha-amylase: ID554_20555.
  4a-Hydroxytetrahydrobiopterin <=> Dihydrobiopterin. 4a-Hydroxytetrahydrobiopterin <=> Dihydrobiopterin + H2O (R04734, EC 4.2.1.96). Catalysed by 4a-hydroxytetrahydrobiopterin dehydratase: ID554_19905, ID554_20445.
  Naringenin <=> Naringenin 7-O-beta-D-glucoside. Naringenin 7-O-beta-D-glucoside + H2O <=> Naringenin + beta-D-Glucose (R13081, EC 3.2.1.21). Catalysed by beta-glucosidase: ID554_29000; beta-glucosidase: ID554_03880, ID554_18300, ID554_23025, ID554_25570.
  L-2,4-Diaminobutanoate <=> 1,3-Diaminopropane. L-2,4-Diaminobutanoate <=> 1,3-Diaminopropane + CO2 (R07650, EC 4.1.1.86). Catalysed by L-2,4-diaminobutyrate decarboxylase: ID554_29135.
  (S)-4-Hydroxymandelonitrile <=> Dhurrin. Dhurrin + H2O <=> (S)-4-Hydroxymandelonitrile + beta-D-Glucose (R10035, EC 3.2.1.21). Catalysed by beta-glucosidase: ID554_29000; beta-glucosidase: ID554_03880, ID554_18300, ID554_23025, ID554_25570.
  Sphinganine 1-phosphate <=> Ethanolamine phosphate. Sphinganine 1-phosphate <=> Ethanolamine phosphate + Hexadecanal (R02464, EC 4.1.2.27). Catalysed by sphinganine-1-phosphate aldolase: ID554_18715.
  Reduced FMN <=> FMN. Reduced FMN + NADP+ <=> FMN + NADPH + H+ (R05706, EC 1.5.1.38). Catalysed by FMN reductase: ID554_27745.
  Reduced FMN <=> Prenylated FMNH2. Dimethylallyl phosphate + Reduced FMN <=> Prenylated FMNH2 + Orthophosphate (R11225, EC 2.5.1.129). Catalysed by flavin prenyltransferase: ID554_11410.
  L-Ribulose 5-phosphate <=> L-Ribulose. ATP + L-Ribulose <=> ADP + L-Ribulose 5-phosphate (R02439, EC 2.7.1.16). Catalysed by L-ribulokinase: araB.
  Formaldehyde <=> Formate. Formaldehyde + NAD+ + H2O <=> Formate + NADH + H+ (R00604, EC 1.2.1.46). Catalysed by glutathione-independent formaldehyde dehydrogenase: ID554_10660.
  dTDP-3-amino-2,3,6-trideoxy-4-keto-D-glucose <=> dTDP-3-amino-2,3,6-trideoxy-C-methyl-D-erythro-hexopyranos-4-ulose. dTDP-3-amino-2,3,6-trideoxy-4-keto-D-glucose + S-Adenosyl-L-methionine <=> dTDP-3-amino-2,3,6-trideoxy-C-methyl-D-erythro-hexopyranos-4-ulose + S-Adenosyl-L-homocysteine (R06627). Catalysed by methylation protein EvaC: ID554_11950, ID554_28095.
  Molybdoenzyme molybdenum cofactor <=> Guanylyl molybdenum cofactor. Molybdoenzyme molybdenum cofactor + GTP <=> Guanylyl molybdenum cofactor + Diphosphate (R11581, EC 2.7.7.77). Catalysed by molybdenum cofactor guanylyltransferase: ID554_13480.
  Molybdoenzyme molybdenum cofactor <=> Cytidylyl molybdenum cofactor. Molybdoenzyme molybdenum cofactor + CTP <=> Cytidylyl molybdenum cofactor + Diphosphate (R11582, EC 2.7.7.76). Catalysed by molybdenum cofactor cytidylyltransferase: ID554_27050.
  Ureidoacrylate <=> Aminoacrylate. Ureidoacrylate + H2O <=> Aminoacrylate + Carbamate (R09980, EC 3.5.1.110). Catalysed by ureidoacrylate peracid hydrolase: ID554_23910, ID554_28845.
  5-Oxoproline <=> L-Glutamate. ATP + 5-Oxoproline + 2 H2O <=> ADP + Orthophosphate + L-Glutamate (R00251, EC 3.5.2.9). Catalysed by 5-oxoprolinase (ATP-hydrolysing) subunit A: ID554_14385.
  Propanoate <=> Propanoyl-CoA. ATP + Propanoate + CoA <=> AMP + Diphosphate + Propanoyl-CoA (R00925, EC 6.2.1.1). Catalysed by acetyl-CoA synthetase: acs.
  Propanoate <=> Propanoyl phosphate. ATP + Propanoate <=> ADP + Propanoyl phosphate (R01353, EC 2.7.2.1). Catalysed by acetate kinase: ID554_20350.
  D-Tagatose 6-phosphate <=> D-Tagatose 1,6-bisphosphate. D-Tagatose 6-phosphate + ATP <=> D-Tagatose 1,6-bisphosphate + ADP (R03236, EC 2.7.1.11). Catalysed by ATP-dependent phosphofructokinase / diphosphate-dependent phosphofructokinase: ID554_23660.
  myo-Inositol 4-phosphate <=> myo-Inositol. myo-Inositol 4-phosphate + H2O <=> myo-Inositol + Orthophosphate (R01186, EC 3.1.3.25). Catalysed by myo-inositol-1(or 4)-monophosphatase: ID554_04165, ID554_06395, ID554_14240.
  4-Aminobutyraldehyde <=> 4-Aminobutanoate. 4-Aminobutyraldehyde + NADP+ + H2O <=> 4-Aminobutanoate + NADPH + H+ (R01986, EC 1.2.1.3). Catalysed by aldehyde dehydrogenase (NAD+): ID554_08765, ID554_29500, ID554_30555.
  4-Aminobutyraldehyde <=> 4-Aminobutanoate. 4-Aminobutyraldehyde + NAD+ + H2O <=> 4-Aminobutanoate + NADH + H+ (R02549, EC 1.2.1.3). Catalysed by aldehyde dehydrogenase (NAD+): ID554_08765, ID554_29500, ID554_30555.
  Putrescine <=> N-Acetylputrescine. Acetyl-CoA + Putrescine <=> CoA + N-Acetylputrescine (R01154, EC 2.3.1.57). Catalysed by diamine N-acetyltransferase: ID554_27100.
  Spermidine <=> 1,3-Diaminopropane + 4-Aminobutyraldehyde. Spermidine + Oxygen + H2O <=> 1,3-Diaminopropane + 4-Aminobutyraldehyde + Hydrogen peroxide (R01914, EC 1.5.99.6). Catalysed by spermidine dehydrogenase: ID554_28120.
  Spermidine <=> 1,3-Diaminopropane + 4-Aminobutyraldehyde. Spermidine + Acceptor + H2O <=> 1,3-Diaminopropane + 4-Aminobutyraldehyde + Reduced acceptor (R01915, EC 1.5.99.6). Catalysed by spermidine dehydrogenase: ID554_28120.
  Creatinine <=> Creatine. Creatinine + H2O <=> Creatine (R01884, EC 3.5.2.10). Catalysed by creatinine amidohydrolase: ID554_15445, ID554_25135, ID554_29775.
  N-Methylhydantoin <=> N-Carbamoylsarcosine. ATP + N-Methylhydantoin + 2 H2O <=> ADP + Orthophosphate + N-Carbamoylsarcosine (R03187, EC 3.5.2.14). Catalysed by N-methylhydantoinase A: ID554_00545, ID554_30970; N-methylhydantoinase B: ID554_00540, ID554_30210, ID554_30215, ID554_30940.
  L-Glutamate 5-semialdehyde <=> L-Glutamate. L-Glutamate 5-semialdehyde + NAD+ + H2O <=> L-Glutamate + NADH + H+ (R00245, EC 1.2.1.88). Catalysed by 1-pyrroline-5-carboxylate dehydrogenase: pruA.
  3'-Phosphoadenylyl sulfate <=> Adenylyl sulfate. 3'-Phosphoadenylyl sulfate + H2O <=> Adenylyl sulfate + Orthophosphate (R00508, EC 3.1.3.7). Catalysed by 3'(2'), 5'-bisphosphate nucleotidase: ID554_08970; bifunctional oligoribonuclease and PAP phosphatase NrnA: ID554_04695.
  Parapyruvate <=> Pyruvate. Parapyruvate <=> 2 Pyruvate (R00008, EC 4.1.3.17). Catalysed by 4-hydroxy-4-methyl-2-oxoglutarate aldolase: ID554_25145.
  D-Galactose <=> D-Tagatose (R13545, EC 5.3.1.4). Catalysed by L-arabinose isomerase: araA.
  Arabinan <=> L-Arabinose. Arabinan + H2O <=> Arabinan + L-Arabinose (R01762, EC 3.2.1.55). Catalysed by alpha-L-arabinofuranosidase: ID554_01510.
  Raffinose <=> Sucrose. Raffinose + H2O <=> D-Galactose + Sucrose (R01103, EC 3.2.1.22). Catalysed by alpha-galactosidase: ID554_29615.
  Melibiose <=> D-Glucose. Melibiose + H2O <=> D-Galactose + D-Glucose (R01101, EC 3.2.1.22). Catalysed by alpha-galactosidase: ID554_29615.
  D-Gal alpha 1->6D-Gal alpha 1->6D-Glucose <=> D-Galactose. D-Gal alpha 1->6D-Gal alpha 1->6D-Glucose + H2O <=> D-Galactose + Melibiose (R05549, EC 3.2.1.22). Catalysed by alpha-galactosidase: ID554_29615.
  Raffinose <=> Stachyose. Stachyose + H2O <=> Raffinose + D-Galactose (R03634, EC 3.2.1.22). Catalysed by alpha-galactosidase: ID554_29615.
  sn-Glycerol 3-phosphate <=> Glycerol. sn-Glycerol 3-phosphate + H2O <=> Glycerol + Orthophosphate (R00841, EC 3.1.3.21). Catalysed by glycerol-1-phosphatase: ID554_01750.
  sn-Glycerol 3-phosphate <=> Glycerone phosphate. sn-Glycerol 3-phosphate + NAD+ <=> Glycerone phosphate + NADH + H+ (R00842, EC 1.1.1.94). Catalysed by glycerol-3-phosphate dehydrogenase (NAD(P)+): ID554_05240.
  sn-Glycerol 3-phosphate <=> Glycerone phosphate. sn-Glycerol 3-phosphate + NADP+ <=> Glycerone phosphate + NADPH + H+ (R00844, EC 1.1.1.94). Catalysed by glycerol-3-phosphate dehydrogenase (NAD(P)+): ID554_05240.
  sn-Glycerol 3-phosphate <=> Glycerol. ATP + Glycerol <=> ADP + sn-Glycerol 3-phosphate (R00847, EC 2.7.1.30). Catalysed by glycerol kinase: glpK (ID554_27645).
  sn-Glycerol 3-phosphate <=> Glycerone phosphate. sn-Glycerol 3-phosphate + FAD <=> Glycerone phosphate + FADH2 (R00848, EC 1.1.5.3). Catalysed by glycerol-3-phosphate dehydrogenase: ID554_17830.
  1,2-Diacyl-sn-glycerol <=> Phosphatidate. ATP + 1,2-Diacyl-sn-glycerol <=> ADP + Phosphatidate (R02240, EC 2.7.1.107). Catalysed by diacylglycerol kinase (ATP): ID554_27550, ID554_28035.
  N-Acetyl-D-glucosamine 6-phosphate <=> D-Glucosamine 6-phosphate. N-Acetyl-D-glucosamine 6-phosphate + H2O <=> D-Glucosamine 6-phosphate + Acetate (R02059, EC 3.5.1.25). Catalysed by N-acetylglucosamine-6-phosphate deacetylase: nagA (ID554_17690).
  N-Acetyl-D-glucosamine 6-phosphate <=> N-Acetylmuramic acid 6-phosphate. (R)-Lactate + N-Acetyl-D-glucosamine 6-phosphate <=> N-Acetylmuramic acid 6-phosphate + H2O (R08555, EC 4.2.1.126). Catalysed by N-acetylmuramic acid 6-phosphate etherase: ID554_21095.
  cis-4-Hydroxy-D-proline <=> 1-Pyrroline-4-hydroxy-2-carboxylate. cis-4-Hydroxy-D-proline + Oxygen <=> 1-Pyrroline-4-hydroxy-2-carboxylate + Hydrogen peroxide (R04221, EC 1.4.3.3). Catalysed by D-amino-acid oxidase: ID554_09900, ID554_09910, ID554_10090, ID554_27215.
  Lactosylceramide <=> Globotriaosylceramide. H2O + Globotriaosylceramide <=> D-Galactose + Lactosylceramide (R05961, EC 3.2.1.22). Catalysed by alpha-galactosidase: ID554_29615.

This pathway is Metabolic pathways - Micromonospora craniellae.
KEGG pathway mcra01100
